N10-formyl-tetrahydrofolate biosynthesis in an organism or community that the file does not name
Subsystem of akk_GCF_023516715.1 (Zhangjyfree/fast-mic-manuscript), a genome-scale metabolic model of an organism or community that the file does not name. It holds 16 reactions and 6 genes.

- Homocysteine + 5-Methyltetrahydrofolate -> L-Methionine + Tetrahydrofolate in the cytosol. 5-Methyltetrahydrofolate:L-homocysteine S-methyltransferase (EC 2.1.1.13), encoded by NZ_JAMGSI010000001_1_867.
- NAD + Tetrahydrofolate <-> H+ + NADH + Dihydrofolate in the cytosol. 5,6,7,8-Tetrahydrofolate:NAD+ oxidoreductase (EC 1.5.1.3), encoded by NZ_JAMGSI010000001_1_751.
- NADP + Tetrahydrofolate <-> H+ + NADPH + Dihydrofolate in the cytosol. 5,6,7,8-Tetrahydrofolate:NADP+ oxidoreductase (EC 1.5.1.3), encoded by NZ_JAMGSI010000001_1_751.
- NAD + Dihydrofolate <-> H+ + NADH + Folate in the cytosol. Dihydrofolate:NAD+ oxidoreductase (EC 1.5.1.3), encoded by NZ_JAMGSI010000001_1_751.
- H+ + NADPH + Folate -> NADP + Dihydrofolate in the cytosol. Dihydrofolate:NADP+ oxidoreductase (EC 1.5.1.3), encoded by NZ_JAMGSI010000001_1_751.
- 2 H+ + 2 NADPH + Folate -> 2 NADP + Tetrahydrofolate in the cytosol. 5,6,7,8-tetrahydrofolate:NADP+ oxidoreductase (EC 1.5.1.3), encoded by NZ_JAMGSI010000001_1_751.
- H2O + Glycine + 5-10-Methylenetetrahydrofolate <-> L-Serine + Tetrahydrofolate in the cytosol. 5,10-Methylenetetrahydrofolate:glycine hydroxymethyltransferase (EC 2.1.2.1), encoded by NZ_JAMGSI010000001_1_442.
- L-Serine + H4MPT -> H2O + Glycine + 5,10-Methylenetetrahydromethanopterin in the cytosol. 5,10-methylenetetrahydromethanopterin:glycine hydroxymethyltransferase (EC 2.1.2.1), encoded by NZ_JAMGSI010000001_1_442. Closed in the default model.
- NAD + Glycine + Tetrahydrofolate -> CO2 + NH3 + NADH + 5-10-Methylenetetrahydrofolate in the cytosol. glycine synthase (EC 1.4.4.2), encoded by NZ_JAMGSI010000002_1_946.
- NADP + 5-10-Methylenetetrahydrofolate <-> NADPH + 5-10-Methenyltetrahydrofolate in the cytosol. 5,10-methylenetetrahydrofolate:NADP+ oxidoreductase (EC 1.5.1.5), encoded by NZ_JAMGSI010000001_1_453.
- H2O + 5-10-Methenyltetrahydrofolate <-> H+ + 10-Formyltetrahydrofolate in the cytosol. 5,10-Methenyltetrahydrofolate 5-hydrolase(decyclizing) (EC 3.5.4.9), encoded by NZ_JAMGSI010000001_1_453.
- 5-10-Methylenetetrahydrofolate + dUMP -> Dihydrofolate + dTMP in the cytosol. 5,10-Methylenetetrahydrofolate:dUMP C-methyltransferase (EC 2.1.1.45), encoded by NZ_JAMGSI010000001_1_750.
- 5-10-Methylenetetrahydrofolate + dUMP + FMNH2 <-> H+ + FMN + Tetrahydrofolate + dTMP in the cytosol. TMDSf (EC 2.1.1.45), encoded by NZ_JAMGSI010000001_1_750.
- 2 H+ + 2 NADH + Folate -> 2 NAD + Tetrahydrofolate in the cytosol. 5,6,7,8-Tetrahydrofolate:NAD+ oxidoreductase (EC 1.5.1.3), encoded by NZ_JAMGSI010000001_1_751.
- ATP + 5-Formyltetrahydrofolate -> Phosphate + ADP + 5-10-Methenyltetrahydrofolate in the cytosol. 5-Formyltetrahydrofolate cyclo-ligase (ADP-forming) (EC 6.3.3.2), no gene assigned.
- 5-Methyltetrahydropteroyltri-L-glutamate + Selenohomocysteine <-> Tetrahydropteroyltri-L-glutamate + Selenomethionine in the cytosol. 5-methyltetrahydropteroyltri-L-glutamate:L-selenohomocysteine Se-methyltransferase (EC 2.1.1.13), encoded by NZ_JAMGSI010000001_1_867.

Genes: NZ_JAMGSI010000001_1_751, NZ_JAMGSI010000001_1_442, NZ_JAMGSI010000001_1_867, NZ_JAMGSI010000001_1_453, NZ_JAMGSI010000002_1_946, NZ_JAMGSI010000001_1_750